One subsystem of AGORA2 Enterococcus faecalis ATCC 27959, a genome-scale metabolic model of Enterococcus faecalis ATCC 27959, version 2.01: 19 reactions and 11 genes.

1. (S)-2-methylbutanoyl-CoA:enzyme N6-(dihydrolipoyl)lysine S-(2-methylbutanoyl)transferase, EC 2.3.1.168
   2-methylbutanoyl-CoA(4-) + dihydrolipoamide <=> S-(2-Methylbutanoyl)-dihydrolipoamide + Coenzyme A  (cytosol)
   Genes: UOA_RS09550

2. 3-methylbutanoyl-CoA:enzyme N6-(dihydrolipoyl)lysine, EC 2.3.1.168
   dihydrolipoamide + Isovaleryl-CoA <=> S-(2-Methylbutanoyl)-dihydrolipoamide + Coenzyme A  (cytosol)
   Genes: UOA_RS09550

3. LPAMMBT2, EC 1.2.4.4
   2-Methyl-1-hydroxybutyl-TPP + lipoamide <=> S-(2-Methylbutanoyl)-dihydrolipoamide + Thiamine diphosphate  (cytosol)
   Genes: UOA_RS09560 and UOA_RS09555

4. Branched-chain alpha-keto acid dehydrogenase, E1 component, beta subunit (EC 1.2.4.4)
   3-methyl-2-oxobutanoate + proton + Thiamine diphosphate => 2-Methyl-1-hydroxypropyl-TPP + Carbon dioxide  (cytosol)
   Genes: UOA_RS09555 and UOA_RS09560

5. LPAMMPT, EC 1.2.4.4
   2-Methyl-1-hydroxypropyl-TPP + lipoamide <=> S-(2-Methylpropanoyl)-dihydrolipoamide + Thiamine diphosphate  (cytosol)
   Genes: UOA_RS09555 and UOA_RS09560

6. 2-methylpropanoyl-coa[c]:enzyme N6-(dihydrolipoyl)lysine, EC 2.3.1.168
   dihydrolipoamide + isobutyryl-CoA(4-) <=> S-(2-Methylpropanoyl)-dihydrolipoamide + Coenzyme A  (cytosol)
   Genes: UOA_RS09550

7. 3 methyl 2 oxopentanoate decarboxylase, EC 1.2.4.4
   3-methyl-2-oxopentanoate + proton + Thiamine diphosphate => 2-Methyl-1-hydroxybutyl-TPP + Carbon dioxide  (cytosol)
   Genes: UOA_RS09560 and UOA_RS09555

8. 4-methyl-2-oxopentanoate decarboxylase, EC 1.2.4.4
   4-methyl-2-oxopentanoate + proton + Thiamine diphosphate => 3-Methyl-1-hydroxybutyl-TPP + Carbon dioxide  (cytosol)
   Genes: UOA_RS09560 and UOA_RS09555

9. LPAMMBT, EC 1.2.4.4
   3-Methyl-1-hydroxybutyl-TPP + lipoamide <=> S-(3-Methylbutanoyl)-dihydrolipoamide + Thiamine diphosphate  (cytosol)
   Genes: UOA_RS09560 and UOA_RS09555

10. pyruvatethiamin diphosphate acetaldehydetransferase, EC 2.2.1.6
   proton + Pyruvate + Thiamine diphosphate => Carbon dioxide + Hydroxy ethyl Thiamin diphosphate  (cytosol)
   Genes: UOA_RS07670 or (UOA_RS08420 and UOA_RS08415) or WP_002357923.1

11. Lipoamide synthase, EC 1.2.4.1
   S-Acetyldihydrolipoamide + Thiamine diphosphate => Hydroxy ethyl Thiamin diphosphate + lipoamide  (cytosol)
   Genes: UOA_RS08415 and UOA_RS08420

12. acetolactate synthase, EC 2.2.1.6
   proton + 2 Pyruvate => (S)-2-Acetolactate + Carbon dioxide  (cytosol)
   Genes: WP_002357923.1

13. (2S)-alpha-Leucine 2,3-aminomutase
   L-leucine <=> (3R)-beta-Leucine  (cytosol)
   Genes: UOA_RS03935

14. Isoleucine Transaminase, EC 2.6.1.42
   2-Oxoglutarate + L-isoleucine <=> 3-methyl-2-oxopentanoate + L-glutamate  (cytosol)
   Genes: 1158676.3.1358_18.peg

15. Leucine Transaminase, EC 2.6.1.42, 2.6.1.6, 2.6.1.67
   2-Oxoglutarate + L-leucine <=> 4-methyl-2-oxopentanoate + L-glutamate  (cytosol)
   Genes: 1158676.3.1358_18.peg

16. Valine Transaminase, EC 2.6.1.42, 2.6.1.6
   2-Oxoglutarate + L-valine <=> 3-methyl-2-oxobutanoate + L-glutamate  (cytosol)
   Genes: 1158676.3.1358_18.peg

17. (2R,3S)-2-methylmalyl-CoA hydro-lyase (2-methylfumaryl-CoA-forming)
   L-erythro-3-Methylmalyl-CoA <=> Water + proton + Mesaconyl-CoA  (cytosol)
   Genes: WP_002357164.1

18. methylmalonate-semialdehyde dehydrogenase, EC 1.2.1.27
   2-methyl-3-oxopropanoate + Coenzyme A + Nicotinamide adenine dinucleotide => Carbon dioxide + Nicotinamide adenine dinucleotide - reduced + Propanoyl-CoA  (cytosol)
   Genes: UOA_RS11855

19. methylmalonate-semialdehyde dehydrogenase (malonic semialdehyde), EC 1.2.1.27
   Coenzyme A + 3-oxopropanoate + Nicotinamide adenine dinucleotide => Acetyl-CoA + Carbon dioxide + Nicotinamide adenine dinucleotide - reduced  (cytosol)
   Genes: UOA_RS11855

Genes: UOA_RS09550, UOA_RS09555, UOA_RS09560, WP_002357923.1, UOA_RS07670, UOA_RS08420, UOA_RS08415, UOA_RS03935, 1158676.3.1358_18.peg, WP_002357164.1, UOA_RS11855

Subsystem: Valine, leucine, and isoleucine metabolism